A KEGG organism pathway
Organism: Acinetobacter baumannii BJAB0868 (Prokaryotes > Bacteria > other Gammaproteobacteria > Acinetobacter)
Projected from a reference pathway through KEGG orthologs, so not all of it need apply to this organism.
Only part of this genome's gene assignments is listed here.

Reaction sequence 1
1. 5-(2-Hydroxyethyl)-4-methylthiazole => 4-Methyl-5-(2-phosphooxyethyl)thiazole. ATP + 5-(2-Hydroxyethyl)-4-methylthiazole <=> ADP + 4-Methyl-5-(2-phosphooxyethyl)thiazole (R04448, EC 2.7.1.50). Catalysed by hydroxyethylthiazole kinase: BJAB0868_02333.
2. New starting compound: 4-Amino-5-hydroxymethyl-2-methylpyrimidine => 4-Amino-2-methyl-5-(phosphooxymethyl)pyrimidine. ATP + 4-Amino-5-hydroxymethyl-2-methylpyrimidine <=> ADP + 4-Amino-2-methyl-5-(phosphooxymethyl)pyrimidine (R03471, EC 2.7.1.49). Catalysed by hydroxymethylpyrimidine/phosphomethylpyrimidine kinase: BJAB0868_00838.
3. 4-Amino-2-methyl-5-(phosphooxymethyl)pyrimidine => 4-Amino-5-hydroxymethyl-2-methylpyrimidine diphosphate. ATP + 4-Amino-2-methyl-5-(phosphooxymethyl)pyrimidine <=> ADP + 4-Amino-5-hydroxymethyl-2-methylpyrimidine diphosphate (R04509, EC 2.7.4.7). Catalysed by hydroxymethylpyrimidine/phosphomethylpyrimidine kinase: BJAB0868_00838.
4. 4-Amino-5-hydroxymethyl-2-methylpyrimidine diphosphate + 4-Methyl-5-(2-phosphooxyethyl)thiazole => Thiamin monophosphate. 4-Amino-5-hydroxymethyl-2-methylpyrimidine diphosphate + 4-Methyl-5-(2-phosphooxyethyl)thiazole <=> Diphosphate + Thiamin monophosphate (R03223, EC 2.5.1.3). Catalysed by thiamine-phosphate pyrophosphorylase: BJAB0868_02711.

Reaction sequence 2 (genes listed for only part of it)
1. Sulfur-carrier protein => Adenylyl-[sulfur-carrier protein]. Reaction R07459.
2. Adenylyl-[sulfur-carrier protein] => Thiocarboxy-[sulfur-carrier protein]. Reaction R07461.
3. New starting compound: Glycine => Iminoglycine. Glycine + Oxygen <=> Iminoglycine + Hydrogen peroxide (R07463, EC 1.4.3.19). Catalysed by glycine oxidase: BJAB0868_00915.
4. 1-Deoxy-D-xylulose 5-phosphate + Iminoglycine + Thiocarboxy-[sulfur-carrier protein] => 2-[(2R,5Z)-2-Carboxy-4-methylthiazol-5(2H)-ylidene]ethyl phosphate. 1-Deoxy-D-xylulose 5-phosphate + Iminoglycine + Thiocarboxy-[sulfur-carrier protein] <=> 2-[(2R,5Z)-2-Carboxy-4-methylthiazol-5(2H)-ylidene]ethyl phosphate + Sulfur-carrier protein + 2 H2O (R10247, EC 2.8.1.10). Catalysed by thiazole synthase: BJAB0868_02506.
5. 2-[(2R,5Z)-2-Carboxy-4-methylthiazol-5(2H)-ylidene]ethyl phosphate => 2-(2-Carboxy-4-methylthiazol-5-yl)ethyl phosphate. Reaction R09977.
6. New starting compound: Aminoimidazole ribotide => 4-Amino-2-methyl-5-(phosphooxymethyl)pyrimidine. Aminoimidazole ribotide + S-Adenosyl-L-methionine <=> 4-Amino-2-methyl-5-(phosphooxymethyl)pyrimidine + 5'-Deoxyadenosine + L-Methionine + Formate + CO (R03472, EC 4.1.99.17). Catalysed by phosphomethylpyrimidine synthase: BJAB0868_00321.
7. 4-Amino-2-methyl-5-(phosphooxymethyl)pyrimidine => 4-Amino-5-hydroxymethyl-2-methylpyrimidine diphosphate. Reaction R04509 (BJAB0868_00838), as in step 3 of reaction sequence 1.
8. 4-Amino-5-hydroxymethyl-2-methylpyrimidine diphosphate + 2-(2-Carboxy-4-methylthiazol-5-yl)ethyl phosphate => Thiamin monophosphate. 4-Amino-5-hydroxymethyl-2-methylpyrimidine diphosphate + 2-(2-Carboxy-4-methylthiazol-5-yl)ethyl phosphate <=> Thiamin monophosphate + Diphosphate + CO2 (R10712, EC 2.5.1.3). Catalysed by thiamine-phosphate pyrophosphorylase: BJAB0868_02711.
9. Thiamin monophosphate => Thiamin diphosphate. ATP + Thiamin monophosphate <=> ADP + Thiamin diphosphate (R00617, EC 2.7.4.16). Catalysed by thiamine-monophosphate kinase: BJAB0868_03640.

Further reactions
  Thiamin monophosphate => Thiamine. Thiamin monophosphate + H2O <=> Thiamine + Orthophosphate (R02135, EC 3.1.3.100). Catalysed by ribosome biogenesis GTPase / thiamine phosphate phosphatase: BJAB0868_00589.
  Thiamin diphosphate => Thiamin monophosphate. Thiamin diphosphate + H2O <=> Thiamin monophosphate + Orthophosphate (R00615, EC 3.6.1.-). Catalysed by ribosome biogenesis GTPase / thiamine phosphate phosphatase: BJAB0868_00589.
  Thiamin diphosphate => Thiamin triphosphate. Thiamin diphosphate + ADP <=> Thiamin triphosphate + AMP (R11319, EC 2.7.4.3). Catalysed by adenylate kinase: BJAB0868_01138.
  Thiamine => 4-Amino-5-hydroxymethyl-2-methylpyrimidine + 5-(2-Hydroxyethyl)-4-methylthiazole. Thiamine + H2O <=> 4-Amino-5-hydroxymethyl-2-methylpyrimidine + 5-(2-Hydroxyethyl)-4-methylthiazole + H+ (R02133, EC 3.5.99.2). Catalysed by thiaminase (transcriptional activator TenA): BJAB0868_03533.
  4-Amino-5-aminomethyl-2-methylpyrimidine => 4-Amino-5-hydroxymethyl-2-methylpyrimidine. 4-Amino-5-aminomethyl-2-methylpyrimidine + H2O <=> 4-Amino-5-hydroxymethyl-2-methylpyrimidine + Ammonia (R09993, EC 3.5.99.2). Catalysed by thiaminase (transcriptional activator TenA): BJAB0868_03533.
  D-Glyceraldehyde 3-phosphate + Pyruvate => 1-Deoxy-D-xylulose 5-phosphate. Pyruvate + D-Glyceraldehyde 3-phosphate <=> 1-Deoxy-D-xylulose 5-phosphate + CO2 (R05636, EC 2.2.1.7). Catalysed by 1-deoxy-D-xylulose-5-phosphate synthase: BJAB0868_03352.
  [Enzyme]-cysteine + L-Cysteine => [Enzyme]-S-sulfanylcysteine. [Enzyme]-cysteine + L-Cysteine <=> [Enzyme]-S-sulfanylcysteine + L-Alanine (R07460, EC 2.8.1.7). Catalysed by cysteine desulfurase: BJAB0868_01781.

This pathway is Thiamine metabolism - Acinetobacter baumannii BJAB0868.
KEGG pathway abaj00730
Class: Metabolism > Metabolism of cofactors and vitamins

Modules complete in this genome
  Thiamine salvage pathway, HMP/HET => TMP (M00899)
